Pathway: Pantothenate and CoA biosynthesis - Pseudomonas sp. SGAir0191
KEGG pathway pssg00770
Organism: Pseudomonas sp. SGAir0191
Derived from the reference map by orthology, which does not show that the pathway is active here.
Only part of this genome's gene assignments is listed here.
Class: Metabolism > Metabolism of cofactors and vitamins

[Reactions]
Pantetheine 4'-phosphate <=> Dephospho-CoA. Dephospho-CoA + H2O <=> Pantetheine 4'-phosphate + AMP (R03036, EC 3.6.1.9). Catalysed by nucleoside triphosphate diphosphatase: mazG (CWR53_16775).
